BPE_RA6 (Devlin-Moyer/macaw): Carbon fixation in photosynthetic organisms
Organism: an organism or community that the file does not name
3 reactions and 3 genes.

1. D-Fructose 6-phosphate:D-glyceraldehyde-3-phosphate glycolaldehyde transferase, EC 2.2.1.1
   D-Fructose 6-phosphate + D-Glyceraldehyde 3-phosphate <=> D-Xylulose 5-phosphate + D-Erythrose 4-phosphate  (system)
   Genes: BP0999

2. sedoheptulose 1,7-bisphosphate D-glyceraldehyde-3-phosphate-lyase, EC 4.1.2.13
   Sedoheptulose 1,7-bisphosphate <=> Glycerone phosphate + D-Erythrose 4-phosphate  (system)
   Genes: BP1519

3. Sedoheptulose 1,7-bisphosphate 1-phosphohydrolase, EC 3.1.3.11, 3.1.3.37
   H2O + Sedoheptulose 1,7-bisphosphate <=> Orthophosphate + Sedoheptulose 7-phosphate  (system)
   Genes: BP0868